Cardiolipin Biosynthesis CL(10:0/17:0/a-17:0/24:0) (SMP0178494)

Organism: Homo sapiens
Category: Metabolite Pathway / Metabolic

Description:
Cardiolipin (CL) is an important component of the inner mitochondrial membrane where it constitutes about 20% of the total lipid composition. It is essential for the optimal function of numerous enzymes that are involved in mitochondrial energy metabolism (Wikipedia). Cardiolipin biosynthesis occurs mainly in the mitochondria, but there also exists an alternative synthesis route for CDP-diacylglycerol that takes place in the endoplasmic reticulum. This second route may supplement this pathway. All membrane-localized enzymes are coloured dark green in the image. First, dihydroxyacetone phosphate (or glycerone phosphate) from glycolysis is used by the cytosolic enzyme glycerol-3-phosphate dehydrogenase [NAD(+)] to synthesize sn-glycerol 3-phosphate. Second, the mitochondrial outer membrane enzyme glycerol-3-phosphate acyltransferase esterifies an acyl-group to the sn-1 position of sn-glycerol 3-phosphate to form 1-acyl-sn-glycerol 3-phosphate (lysophosphatidic acid or LPA). Third, the enzyme 1-acyl-sn-glycerol-3-phosphate acyltransferase converts LPA into phosphatidic acid (PA or 1,2-diacyl-sn-glycerol 3-phosphate) by esterifying an acyl-group to the sn-2 position of the glycerol backbone. PA is then transferred to the inner mitochondrial membrane to continue cardiolipin synthesis. Fourth, magnesium-dependent phosphatidate cytidylyltransferase catalyzes the conversion of PA into CDP-diacylglycerol. Fifth, CDP-diacylglycerol--glycerol-3-phosphate 3-phosphatidyltransferase synthesizes phosphatidylglycerophosphate (PGP). Sixth, phosphatidylglycerophosphatase and protein-tyrosine phosphatase dephosphorylates PGP to form phosphatidylglycerol (PG). Last, cardiolipin synthase catalyzes the synthesis of cardiolipin by transferring a phosphatidyl group from a second CDP-diacylglycerol to PG. It requires a divalent metal cation cofactor.

References:
PMID 16678169, PMID 21173190, PMID 22409430, PMID 18238778, PMID 24549054, PMID 7772607, PMID 14702039, PMID 17974005